Anthocyanin biosynthesis in Paracoccus denitrificans
Subsystem of Paracoccus_seperateNitrification_completeMedia (Riemer1818/cattlelyst_models_2021), a genome-scale metabolic model of Paracoccus denitrificans. It holds 6 reactions and 1 gene.
The model file names no subsystems; reactions are grouped by the subsystem or pathway that their identifiers have in BiGG, VMH, KEGG or MetaCyc, so a group may be only a fragment of its pathway.

1. hydroxycinnamoyl CoA anthocyanidin 3 5 diglucoside 5 O glucoside 6 O hydroxycinnamoyltransferase, EC 2.3.1.153
   4-Coumaroyl-CoA + Pelargonin ⇌ CoA + Pelargonidin 3-O-beta-D-glucoside 5-O-(6-coumaroyl-beta-D-glucoside)  (cytosol_0)
   Genes: fig|266.10.peg.4164

2. hydroxycinnamoyl CoA anthocyanidin 3 5 diglucoside 5 O glucoside 6 O hydroxycinnamoyltransferase, EC 2.3.1.153
   Caffeoyl-CoA + Cyanin ⇌ CoA + Cyanidin 3-glucoside 5-caffeoylglucoside  (cytosol_0)
   Genes: fig|266.10.peg.4164

3. hydroxycinnamoyl CoA anthocyanidin 3 5 diglucoside 5 O glucoside 6 O hydroxycinnamoyltransferase, EC 2.3.1.153
   Caffeoyl-CoA + Delphin ⇌ CoA + Delphinidin 3-glucoside 5-caffoyl-glucoside  (cytosol_0)
   Genes: fig|266.10.peg.4164

4. hydroxycinnamoyl CoA anthocyanidin 3 5 diglucoside 5 O glucoside 6 O hydroxycinnamoyltransferase, EC 2.3.1.153
   4-Coumaroyl-CoA + Delphin ⇌ CoA + Delphinidin 3-O-beta-D-glucoside 5-O-(6-coumaroyl-beta-D-glucoside)  (cytosol_0)
   Genes: fig|266.10.peg.4164

5. hydroxycinnamoyl CoA anthocyanidin 3 5 diglucoside 5 O glucoside 6 O hydroxycinnamoyltransferase, EC 2.3.1.153
   Caffeoyl-CoA + Pelargonin ⇌ CoA + Pelargonidin 3-glucoside 5-caffeoylglucoside  (cytosol_0)
   Genes: fig|266.10.peg.4164

6. hydroxycinnamoyl CoA anthocyanidin 3 5 diglucoside 5 O glucoside 6 O hydroxycinnamoyltransferase, EC 2.3.1.153
   4-Coumaroyl-CoA + Cyanin ⇌ CoA + Cyanidin 3-O-beta-D-glucoside 5-O-(6-coumaroyl-beta-D-glucoside)  (cytosol_0)
   Genes: fig|266.10.peg.4164